De Novo Triacylglycerol Biosynthesis TG(8:0/19:0/i-12:0) (SMP0037292, PW038195)

Organism: Homo sapiens
Category: Metabolic

Description:
A triglyceride (TG, triacylglycerol, TAG, or triacylglyceride) is an ester derived from glycerol and three fatty acids. Triglycerides are the main constituents of body fat in humans and other animals, as well as vegetable fat. They are also present in the blood to enable the bidirectional transference of adipose fat and blood glucose from the liver, and are a major component of human skin oils. (Wikipedia) De novo biosynthesis of triglycerides is also known as the phosphatidic acid pathway, and it is mainly associated with the liver and adipose tissue. All membrane-localized enzymes are coloured dark green in the image. First, dihydroxyacetone phosphate (or glycerone phosphate) from glycolysis is used by the cytosolic enzyme glycerol-3-phosphate dehydrogenase [NAD(+)] to synthesize sn-glycerol 3-phosphate. Second, the mitochondrial outer membrane enzyme glycerol-3-phosphate acyltransferase esterifies an acyl-group to the sn-1 position of sn-glycerol 3-phosphate to form 1-acyl-sn-glycerol 3-phosphate (lysophosphatidic acid or LPA). The next three steps are localized to the endoplasmic reticulum membrane. The enzyme 1-acyl-sn-glycerol-3-phosphate acyltransferase converts LPA into phosphatidic acid (1,2-diacyl-sn-glycerol 3-phosphate) by esterifying an acyl-group to the sn-2 position of the glycerol backbone. Next, magnesium-dependent phosphatidate phosphatase catalyzes the conversion of phosphatidic acid into diacylglycerol. Last, the enzyme diacylglycerol O-acyltransferase synthesizes triacylglycerol from diacylglycerol and a fatty acyl-CoA.

Proteins:
Glycerol-3-phosphate acyltransferase 1, mitochondrial (GPAM, Q9HCL2); Glycerol-3-phosphate dehydrogenase [NAD(+)], cytoplasmic (GPD1, P21695); 1-acyl-sn-glycerol-3-phosphate acyltransferase alpha (AGPAT1, Q99943); Diacylglycerol O-acyltransferase 1 (DGAT1, O75907); Phosphatidate phosphatase LPIN1 (LPIN1, Q14693)

Metabolites:
Coenzyme A; DG(8:0/19:0/0:0); Dihydroxyacetone phosphate; Glycerol 3-phosphate; Hydrogen Ion; Isododecanoyl-CoA; LPA(8:0/0:0); NAD; NADH; Nonadecanoyl-CoA; Octanoyl-CoA; PA(8:0/19:0); Phosphate; TG(8:0/19:0/i-12:0); Water

Reactions and transport:
1. NADH + Dihydroxyacetone phosphate + Hydrogen Ion => NAD + Glycerol 3-phosphate; enzyme: Glycerol-3-phosphate dehydrogenase [NAD(+)], cytoplasmic (GPD1)
2. Octanoyl-CoA + Glycerol 3-phosphate => Coenzyme A + LPA(8:0/0:0); enzyme: Glycerol-3-phosphate acyltransferase 1, mitochondrial (GPAM)
3. LPA(8:0/0:0) + Nonadecanoyl-CoA => Coenzyme A + PA(8:0/19:0); enzyme: 1-acyl-sn-glycerol-3-phosphate acyltransferase alpha (AGPAT1)
4. Water + PA(8:0/19:0) => DG(8:0/19:0/0:0) + Phosphate; enzyme: Phosphatidate phosphatase LPIN1 (LPIN1)
5. Isododecanoyl-CoA + DG(8:0/19:0/0:0) => TG(8:0/19:0/i-12:0) + Coenzyme A; enzyme: Diacylglycerol O-acyltransferase 1 (DGAT1)

Linked pathways:
Glycolysis via Dihydroxyacetone phosphate

References:
PMID 18238778, PMID 21873652, PMID 16214399, PMID 8944226, PMID 24549054, PMID 7772607, PMID 14702039, PMID 17974005